Phosphatidylethanolamine Biosynthesis PE(20:3(5Z,8Z,11Z)/20:0) (PW152321)

Organism: Bos taurus
Category: Metabolic
Propagated by homology from PW016374

Summary
Phosphatidylethanolamines (PE) are a class of phospholipids that incorporate a phosphoric acid headgroup into a diacylglycerol backbone. They are the second most abundant phospholipid in eukaryotic cell membranes, and contrary to phosphatidylcholine, it is concentrated with phosphatidylserine in the cell membrane's inner leaflet. In Homo sapiens, there exist two phosphatidylethanolamine biosynthesis pathways. In the visualization, all enzymes that are dark green in colour are membrane-localized. The first pathway synthesizes phosphatidylethanolamine from ethanolamine via the Kennedy pathway. First, the cytosol-localized enzyme choline/ethanolamine kinase catalyzes the conversion of choline into phosphocholine. Second, choline-phosphate cytidylyltransferase, localized to the endoplasmic reticulum membrane, catalyzes the conversion of phosphocholine to CDP-choline. Last, choline/ethanolaminephosphotransferase catalyzes phosphatidylcholine biosynthesis from CDP-choline. It requires either magnesium or manganese ions as cofactors. Phosphatidylethanolamine is also synthesized from phosphatidylserine at the mitochondrial inner membrane by phosphatidylserine decarboxylase. Phosphatidylserine, itself, is synthesized using a base-exchange reaction with phosphatidylcholine. This reaction is catalyzed by phosphatidylserine synthase which is located in the endoplasmic reticulum membrane.

Reactions among these elements
1. Ethanolamine + Adenosine triphosphate => O-Phosphoethanolamine + Adenosine diphosphate + Hydrogen Ion; enzyme: Choline/ethanolamine kinase
2. Cytidine triphosphate + O-Phosphoethanolamine => Pyrophosphate + CDP-ethanolamine; enzyme: Ethanolamine-phosphate cytidylyltransferase (PCYT2)
3. CDP-ethanolamine + DG(20:3(5Z,8Z,11Z)/20:0/0:0) => Cytidine monophosphate + PE(20:3(5Z,8Z,11Z)/20:0); enzyme: Choline/ethanolaminephosphotransferase
4. PC(20:3(5Z,8Z,11Z)/20:0) + L-Serine => Choline + PS(20:3(5Z,8Z,11Z)/20:0); enzyme: Phosphatidylserine synthase
5. PS(20:3(5Z,8Z,11Z)/20:0) => PE(20:3(5Z,8Z,11Z)/20:0) + Carbon dioxide; enzyme: Phosphatidylserine decarboxylase

Proteins
Ethanolamine-phosphate cytidylyltransferase (PCYT2, Q5EA75)

Metabolites
Adenosine diphosphate; Adenosine triphosphate; Carbon dioxide; CDP-ethanolamine; Choline; Cytidine monophosphate; Cytidine triphosphate; DG(20:3(5Z,8Z,11Z)/20:0/0:0); Ethanolamine; Hydrogen Ion; L-Serine; O-Phosphoethanolamine; PC(20:3(5Z,8Z,11Z)/20:0); PE(20:3(5Z,8Z,11Z)/20:0); Phosphatidylcholine; PS(20:3(5Z,8Z,11Z)/20:0); Pyrophosphate